# Cardiolipin Biosynthesis CL(16:0/20:5(5Z,8Z,11Z,14Z,17Z)/20:5(5Z,8Z,11Z,14Z,17Z)/20:2(11Z,14Z)) (SMP0638551)

Organism: Rattus norvegicus
Category: Metabolite Pathway / Metabolic

## Summary
Cardiolipin (CL) is an important component of the inner mitochondrial membrane where it constitutes about 20% of the total lipid composition. It is essential for the optimal function of numerous enzymes that are involved in mitochondrial energy metabolism (Wikipedia). Cardiolipin biosynthesis occurs mainly in the mitochondria, but there also exists an alternative synthesis route for CDP-diacylglycerol that takes place in the endoplasmic reticulum. This second route may supplement this pathway. All membrane-localized enzymes are coloured dark green in the image. First, dihydroxyacetone phosphate (or glycerone phosphate) from glycolysis is used by the cytosolic enzyme glycerol-3-phosphate dehydrogenase [NAD(+)] to synthesize sn-glycerol 3-phosphate. Second, the mitochondrial outer membrane enzyme glycerol-3-phosphate acyltransferase esterifies an acyl-group to the sn-1 position of sn-glycerol 3-phosphate to form 1-acyl-sn-glycerol 3-phosphate (lysophosphatidic acid or LPA). Third, the enzyme 1-acyl-sn-glycerol-3-phosphate acyltransferase converts LPA into phosphatidic acid (PA or 1,2-diacyl-sn-glycerol 3-phosphate) by esterifying an acyl-group to the sn-2 position of the glycerol backbone. PA is then transferred to the inner mitochondrial membrane to continue cardiolipin synthesis. Fourth, magnesium-dependent phosphatidate cytidylyltransferase catalyzes the conversion of PA into CDP-diacylglycerol. Fifth, CDP-diacylglycerol--glycerol-3-phosphate 3-phosphatidyltransferase synthesizes phosphatidylglycerophosphate (PGP). Sixth, phosphatidylglycerophosphatase and protein-tyrosine phosphatase dephosphorylates PGP to form phosphatidylglycerol (PG). Last, cardiolipin synthase catalyzes the synthesis of cardiolipin by transferring a phosphatidyl group from a second CDP-diacylglycerol to PG. It requires a divalent metal cation cofactor.

## References
PMID 15057822, PMID 22673903, PMID 15489334, PMID 15632090